L-valine degradation II in an organism or community that the file does not name
Subsystem of Fischerella-sp-NIES-3754 (paromita98/RECONSTRUCTION-OF-GENOME-SCALE-METABOLIC-MODEL), a genome-scale metabolic model of an organism or community that the file does not name. It holds 21 reactions.

- NAD + Ethanol <=> H+ + NADH + Acetaldehyde in the cytosol. Ethanol:NAD+ oxidoreductase (EC 1.1.1.1), no gene assigned. KEGG R00754; MetaNetX MNXR95725.
- NAD + Glycerol <=> H+ + NADH + D-Glyceraldehyde in the cytosol. Glycerol:NAD+ oxidoreductase (EC 1.1.1.1), no gene assigned. KEGG R01036; MetaNetX MNXR95709.
- 2-Oxoglutarate + L-Leucine <=> L-Glutamate + 4MOP in the cytosol. L-Leucine:2-oxoglutarate aminotransferase (EC 2.6.1.42), no gene assigned. KEGG R01090; MetaNetX MNXR96229.
- 2-Oxoglutarate + L-Valine <=> L-Glutamate + 3-Methyl-2-oxobutanoate in the cytosol. L-Valine:2-oxoglutarate aminotransferase (EC 2.6.1.42), no gene assigned. KEGG R01214; MetaNetX MNXR96230.
- 2-Oxoglutarate + L-Isoleucine <=> L-Glutamate + 3MOP in the cytosol. L-Isoleucine:2-oxoglutarate aminotransferase (EC 2.6.1.42), no gene assigned. KEGG R02199; MetaNetX MNXR96228.
- H+ + 3MOP => CO2 + 2-Methylbutanal in the cytosol. (3S)-3-Methyl-2-oxopentanoate carboxy-lyase (EC 4.1.1.72), no gene assigned. KEGG R03894; MetaNetX MNXR94925.
- NAD + Retinol <=> H+ + NADH + Retinal in the cytosol. Retinol:NAD+ oxidoreductase (EC 1.1.1.1), no gene assigned. KEGG R02124; MetaNetX MNXR103439.
- H+ + NADH + Propanal <=> NAD + Optal in the cytosol. Propane-1,3-diol:NAD+ 1-oxidoreductase (EC 1.1.1.1), no gene assigned. KEGG R02377; MetaNetX MNXR95727.
- NAD + 2-phenylethanol <=> H+ + NADH + alpha-Tolualdehyde in the cytosol. Phenylethylalcohol:NAD+ oxidoreductase (EC 1.1.1.1), no gene assigned. KEGG R02611; MetaNetX MNXR95722.
- NAD + Tyrosol <=> H+ + NADH + 4-Hydroxyphenylacetaldehyde in the cytosol. 4-Hydroxyphenylethanol:NAD+ oxidoreductase (EC 1.1.1.1), no gene assigned. KEGG R04304; MetaNetX MNXR108795.
- NAD + 5beta-Cholestane-3alpha,7alpha,26-triol <=> H+ + NADH + 3alpha,7alpha-Dihydroxy-5beta-cholestan-26-al in the cytosol. rxn03282 (EC 1.1.1.1), no gene assigned. KEGG R04805; MetaNetX MNXR109129.
- NAD + 3,4-Dihydroxyphenylethyleneglycol <=> H+ + NADH + 3,4-Dihydroxymandelaldehyde in the cytosol. 3,4-Dihydroxyphenylethyleneglycol:NAD+ oxidoreductase (EC 1.1.1.1), no gene assigned. KEGG R04880; MetaNetX MNXR94833.
- NAD + Isoamyl alcohol <=> H+ + NADH + 3-Methylbutanal in the cytosol. 3-Methylbutanol:NAD(P) oxidoreductase (EC 1.1.1.1), no gene assigned. MetaNetX MNXR95720.
- NAD + 1-Naphthalenemethanol <=> H+ + NADH + 1-Naphthaldehyde in the cytosol. 1-hydroxymethylnaphthalene:NAD+ oxidoreductase (EC 1.1.1.1), no gene assigned. KEGG R06917; MetaNetX MNXR110642.
- NAD + (2-Naphthyl)methanol <=> H+ + NADH + 2-Naphthaldehyde in the cytosol. (2-naphthyl)methanol:NAD+ oxidoreductase (EC 1.1.1.1), no gene assigned. KEGG R06927; MetaNetX MNXR110652.
- H+ + NADH + Chloral hydrate => H2O + NAD + Trichloroethanol in the cytosol. Trichloroethanol:NAD+ oxidoreductase (EC 1.1.1.1), no gene assigned. KEGG R07105; MetaNetX MNXR110813.
- H+ + NADH + Aldophosphamide <=> NAD + Alcophosphamide in the cytosol. alcophosphamide:NAD+ oxidoreductase (EC 1.1.1.1), no gene assigned. KEGG R08281; MetaNetX MNXR111836.
- NAD + 2-Phenyl-1,3-propanediol monocarbamate <=> H+ + NADH + 3-Carbamoyl-2-phenylpropionaldehyde in the cytosol. 2-phenyl-1,3-propanediol monocarbamate:NAD+ oxidoreductase (EC 1.1.1.1), no gene assigned. KEGG R08306; MetaNetX MNXR111858.
- NAD + 4-Hydroxy-5-phenyltetrahydro-1,3-oxazin-2-one <=> H+ + NADH + 5-Phenyl-1,3-oxazinane-2,4-dione in the cytosol. 4-hydroxy-5-phenyltetrahydro-1,3-oxazin-2-one:NAD+ oxidoreductase (EC 1.1.1.1), no gene assigned. KEGG R08310; MetaNetX MNXR111862.
- NAD + trans-3-Chloro-2-propene-1-ol <=> H+ + NADH + 3-Chloroallyl aldehyde in the cytosol. trans-3-Chloro-2-propene-1-ol:NAD+ oxidoreductase (EC 1.1.1.1), no gene assigned. KEGG R05233; MetaNetX MNXR109409.
- NAD + cis-3-Chloro-2-propene-1-ol <=> H+ + NADH + cis-3-Chloroallyl aldehyde in the cytosol. cis-3-Chloro-2-propene-1-ol:NAD+ oxidoreductase (EC 1.1.1.1), no gene assigned. KEGG R05234; MetaNetX MNXR109410.